Pathway: Protein export - Streptomyces sp. FR-008
KEGG pathway stfr03060
Organism: Streptomyces sp. FR-008 (Prokaryotes > Bacteria > Actinomycetota > Streptomyces)
Genes are placed on KEGG's reference pathway by orthology. The organism may not use every step.
Only part of this genome's gene assignments is listed here.
Class: Genetic Information Processing > Folding, sorting and degradation

Genes
  SFR_5577: arsenite/tail-anchored protein-transporting ATPase [K01551; EC 7.3.2.7, 7.3.-.-]
  secE (SFR_4359): preprotein translocase subunit SecE [K03073]
  secG (SFR_5762): preprotein translocase subunit SecG [K03075]
  SFR_4419: preprotein translocase subunit SecY [K03076]
  SFR_1657: fused signal recognition particle receptor [K03110]
